A KEGG organism pathway
Organism: Yersinia pestis PBM19 (Prokaryotes > Bacteria > Enterobacteria > Yersinia)
Derived from the reference map by orthology, which does not show that the pathway is active here.

Reactions
- 1D-myo-Inositol 3-phosphate => myo-Inositol. 1D-myo-Inositol 3-phosphate + H2O <=> myo-Inositol + Orthophosphate (R01187, EC 3.1.3.25). Catalysed by myo-inositol-1(or 4)-monophosphatase: suhB (CH59_3173).
- Inositol 1-phosphate => myo-Inositol. Inositol 1-phosphate + H2O <=> myo-Inositol + Orthophosphate (R01185, EC 3.1.3.25). Catalysed by myo-inositol-1(or 4)-monophosphatase: suhB.
- myo-Inositol <=> 2,4,6/3,5-Pentahydroxycyclohexanone. myo-Inositol + NAD+ <=> 2,4,6/3,5-Pentahydroxycyclohexanone + NADH + H+ (R01183, EC 1.1.1.18). Catalysed by myo-inositol 2-dehydrogenase / D-chiro-inositol 1-dehydrogenase: CH59_3450, CH59_3451.
- 2,4,6/3,5-Pentahydroxycyclohexanone <=> 3D-3,5/4-Trihydroxycyclohexane-1,2-dione. 2,4,6/3,5-Pentahydroxycyclohexanone <=> 3D-3,5/4-Trihydroxycyclohexane-1,2-dione + H2O (R02782, EC 4.2.1.44). Catalysed by inosose dehydratase: iolE (CH59_3458).
- 3D-3,5/4-Trihydroxycyclohexane-1,2-dione => 5-Deoxy-D-glucuronate. 3D-3,5/4-Trihydroxycyclohexane-1,2-dione + H2O <=> 5-Deoxy-D-glucuronate (R08603, EC 3.7.1.22). Catalysed by 3D-(3,5/4)-trihydroxycyclohexane-1,2-dione acylhydrolase (decyclizing): iolD (CH59_3449).
- 5-Deoxy-D-glucuronate <=> 2-Deoxy-5-keto-D-gluconic acid (R08503, EC 5.3.1.30). Catalysed by 5-deoxy-glucuronate isomerase: iolB (CH59_3459).
- 2-Deoxy-5-keto-D-gluconic acid => 2-Deoxy-5-keto-D-gluconic acid 6-phosphate. 2-Deoxy-5-keto-D-gluconic acid + ATP <=> 2-Deoxy-5-keto-D-gluconic acid 6-phosphate + ADP (R05661, EC 2.7.1.92). Catalysed by 5-dehydro-2-deoxygluconokinase: iolC (CH59_3457).
- 3-Oxopropanoate => Acetyl-CoA. 3-Oxopropanoate + CoA + NAD+ <=> Acetyl-CoA + CO2 + NADH + H+ (R00705, EC 1.2.1.18, 1.2.1.27). Catalysed by malonate-semialdehyde dehydrogenase (acetylating) / methylmalonate-semialdehyde dehydrogenase: mmsA (CH59_3448).
- 3-Oxopropanoate => Acetyl-CoA. 3-Oxopropanoate + CoA + NADP+ <=> Acetyl-CoA + CO2 + NADPH + H+ (R00706, EC 1.2.1.18). Catalysed by malonate-semialdehyde dehydrogenase (acetylating) / methylmalonate-semialdehyde dehydrogenase: mmsA.
- Glycerone phosphate => D-Glyceraldehyde 3-phosphate. D-Glyceraldehyde 3-phosphate <=> Glycerone phosphate (R01015, EC 5.3.1.1). Catalysed by triosephosphate isomerase (TIM): tpiA (CH59_2179).
- myo-Inositol 4-phosphate => myo-Inositol. myo-Inositol 4-phosphate + H2O <=> myo-Inositol + Orthophosphate (R01186, EC 3.1.3.25). Catalysed by myo-inositol-1(or 4)-monophosphatase: suhB.
- Phytic acid => Inositol 1,2,3,5,6-pentakisphosphate. Phytic acid + H2O <=> Inositol 1,2,3,5,6-pentakisphosphate + Orthophosphate (R03372, EC 3.1.3.26). Catalysed by 4-phytase / acid phosphatase: appA (CH59_189).
- 1D-chiro-Inositol <=> 1-Keto-D-chiro-inositol. 1D-chiro-Inositol + NAD+ <=> 1-Keto-D-chiro-inositol + NADH + H+ (R09951, EC 1.1.1.369). Catalysed by myo-inositol 2-dehydrogenase / D-chiro-inositol 1-dehydrogenase: CH59_3450, CH59_3451.

Name of this pathway: Inositol phosphate metabolism - Yersinia pestis PBM19
KEGG pathway ypw00562
Class: Metabolism > Carbohydrate metabolism
